AGORA2 Staphylococcus aureus subsp aureus 65 1322: CoA synthesis
Organism: Staphylococcus aureus subsp aureus 65 1322
11 reactions and 10 genes.

1. acyl-carrier protein synthase, EC 2.7.8.7
   apoprotein + CoA -> acyl carrier protein + H+ + adenosine 3,5-bismonophosphate(4-)  (cytosol)
   Genes: SABG_RS19025

2. 3-methyl-2-oxobutanoate hydroxymethyltransferase, EC 2.1.2.11
   3-methyl-2-oxobutanoate + H2O + 5,10-Methylenetetrahydrofolate -> 2-Dehydropantoate + 5,6,7,8-Tetrahydrofolate  (cytosol)
   Genes: 585145.3.873.peg

3. 2-dehydropantoate 2-reductase, EC 1.1.1.169
   2-Dehydropantoate + H+ + NADPH -> NADP+ + (R)-Pantoate  (cytosol)
   Genes: 585145.3.723.peg or 585145.3.874.peg

4. pantothenate synthase, EC 6.3.2.1
   beta-alanine + ATP + (R)-Pantoate -> AMP + H+ + (R)-Pantothenate + Diphosphate  (cytosol)
   Genes: 585145.3.872.peg

5. Pantothenate Kinase, EC 2.7.1.33
   ATP + (R)-Pantothenate -> D-4-Phosphopantothenate + ADP + H+  (cytosol)
   Genes: 585145.3.2680_8.peg

6. Phosphopantothenate-Cysteine Ligase, EC 6.3.2.-, 6.3.2.5
   D-4-Phosphopantothenate + ATP + L-cysteine -> N-((R)-4-Phosphopantothenoyl)-L-cysteine + AMP + H+ + Diphosphate  (cytosol)
   Genes: SABG_RS14335

7. Phosphopantothenoylcysteine Decarboxylase, EC 4.1.1.36
   N-((R)-4-Phosphopantothenoyl)-L-cysteine + H+ -> CO2 + Pantetheine 4-phosphate  (cytosol)
   Genes: 585145.3.2174.peg

8. Phosphopantetheine Adenylyltransferase (Ec 2.7.7.3)
   ATP + H+ + Pantetheine 4-phosphate -> Dephospho-CoA + Diphosphate  (cytosol)
   Genes: 585145.3.1570_15.peg

9. Dephospho Coenzyme A Kinase, EC 2.7.1.24
   ATP + Dephospho-CoA -> ADP + CoA + H+  (cytosol)
   Genes: 585145.3.1951_12.peg

10. ATP:Pantothenate 4-Phosphotransferase, EC 2.7.1.33
   ATP + pantetheine <-> ADP + H+ + Pantetheine 4-phosphate  (cytosol)
   Genes: 585145.3.2680_8.peg

11. (R)-4-Phosphopantothenate:L-Cysteine Ligase Ec:6.3.2.5
   D-4-Phosphopantothenate + CTP + L-cysteine -> N-((R)-4-Phosphopantothenoyl)-L-cysteine + CMP + H+ + Diphosphate  (cytosol)
   Genes: 585145.3.2174.peg